Path2Models BMID000000142432: Biosynthesis of siderophore group nonribosomal peptides
Organism: Mycobacterium intracellulare (strain ATCC 13950 / DSM 43223 / JCM 6384 / NCTC 13025 / 3600)
2 reactions and 2 genes.
The model assigns no subsystems; reactions are grouped by the KEGG pathway of their KEGG reaction, so a group may be only a fragment of its pathway. Arrows are two-way because the pipeline did not curate directions.

reaction | equation | compartment | EC | gene rule | PMID
MNXR3070_i: chorismate hydroxymutase | chorismate(2-) <=> isochorismate(2-) | intracellular | 5.4.4.2, 5.4.99.6 | OCU_RS44485 or OCU_RS34150 | -
MNXR9228_i: isochorismate pyruvate-lyase (salicylate-forming) | pyruvate + salicylate <=> isochorismate(2-) | intracellular | 4.2.99.21 | OCU_RS34150 | -

Genes: OCU_RS44485, OCU_RS34150